ubiquinol-6 biosynthesis from 4-hydroxybenzoate (eukaryotic) in an organism or community that the file does not name
Subsystem of C_beijerinckii_791 (DriesClose/Validation-PaRMMoSaHN), a genome-scale metabolic model of an organism or community that the file does not name. It holds 4 reactions and 1 gene.

1. rxn03391, EC 2.1.1.201
   S-Adenosyl-L-methionine + 2-Hexaprenyl-6-methoxy-1,4-benzoquinone -> H+ + S-Adenosyl-homocysteine + 2-Hexaprenyl-3-methyl-6-methoxy-1,4-benzoquinone  (cytosol)
   Genes: HFBJIN_15395

2. rxn03397_c0, EC 2.1.1.201
   S-Adenosyl-L-methionine + 2-Octaprenyl-6-methoxy-1,4-benzoquinone -> H+ + S-Adenosyl-homocysteine + 2-Octaprenyl-3-methyl-6-methoxy-1,4-benzoquinone  (cytosol)
   Genes: HFBJIN_15395

3. 2-Octaprenyl-6-methoxy-benzoquinol methylase, EC 2.1.1.201
   S-Adenosyl-L-methionine + 2-Octaprenyl-6-methoxy-1,4-benzoquinol -> H+ + S-Adenosyl-homocysteine + 2-Octaprenyl3-methyl-6-methoxy- 1,4-benzoquinol  (cytosol)
   Genes: HFBJIN_15395

4. R08774, EC 2.1.1.201
   S-Adenosyl-L-methionine + 2-Polyprenyl-6-methoxy-1,4-benzoquinone -> H+ + S-Adenosyl-homocysteine + 2-Polyprenyl-3-methyl-6-methoxy-1,4-benzoquinone  (cytosol)
   Genes: HFBJIN_15395